Pathway: Biosynthesis of amino acids - Mycoplasmopsis agalactiae 5632
KEGG pathway mal01230
Organism: Mycoplasmopsis agalactiae 5632 (Prokaryotes > Bacteria > Mycoplasmatota > Mycoplasmopsis)
Projected from a reference pathway through KEGG orthologs, so not all of it need apply to this organism.
Class: Pathway map

This map presents a modular architecture of the biosynthesis pathways of twenty amino acids, which may be viewed as consisting of the core part and its extensions. The core part is the KEGG module for conversion of three-carbon compounds from glyceraldehyde-3P to pyruvate, together with the pathways around serine and glycine. This KEGG module is the most conserved one in the KEGG MODULE database and is found in almost all the completely sequenced genomes. The extensions are the pathways containing the reaction modules RM001, RM033, RM032, and RM002 for biosynthesis of branched-chain amino acids (left) and basic amino acids (bottom), and the pathways for biosynthesis of histidine and aromatic amino acids (top right). It is interesting to note that the so-called essential amino acids that cannot be synthesized in human and other organisms generally appear in these extensions. Furthermore, the bottom extension of basic amino acids appears to be most divergent containing multiple pathways for lysine biosynthesis and multiple gene sets for arginine biosynthesis.

Glycolysis, core module involving three-carbon compounds (module M00002, complete in this genome):
(1) Glycerone phosphate <=> D-Glyceraldehyde 3-phosphate. D-Glyceraldehyde 3-phosphate <=> Glycerone phosphate (R01015, EC 5.3.1.1). Catalysed by triosephosphate isomerase (TIM): tpiA (MAGa5620).
(2) D-Glyceraldehyde 3-phosphate <=> 3-Phospho-D-glyceroyl phosphate. D-Glyceraldehyde 3-phosphate + Orthophosphate + NAD+ <=> 3-Phospho-D-glyceroyl phosphate + NADH + H+ (R01061, EC 1.2.1.12). Catalysed by glyceraldehyde 3-phosphate dehydrogenase (phosphorylating): gap (MAGa0580).
(3) 3-Phospho-D-glyceroyl phosphate <=> 3-Phospho-D-glycerate. ATP + 3-Phospho-D-glycerate <=> ADP + 3-Phospho-D-glyceroyl phosphate (R01512, EC 2.7.2.3). Catalysed by phosphoglycerate kinase: pgk (MAGa6490).
(4) 3-Phospho-D-glycerate <=> 2-Phospho-D-glycerate. 2-Phospho-D-glycerate <=> 3-Phospho-D-glycerate (R01518, EC 5.4.2.12). Catalysed by 2,3-bisphosphoglycerate-independent phosphoglycerate mutase: pgm (MAGa7860).
(5) 2-Phospho-D-glycerate <=> Phosphoenolpyruvate. 2-Phospho-D-glycerate <=> Phosphoenolpyruvate + H2O (R00658, EC 4.2.1.11). Catalysed by enolase 1/2/3: eno (MAGa3590).
(6) Phosphoenolpyruvate => Pyruvate. ATP + Pyruvate <=> ADP + Phosphoenolpyruvate (R00200, EC 2.7.1.40). Catalysed by pyruvate kinase: pyk (MAGa1480).

Pentose phosphate pathway, non-oxidative phase, fructose-6P => ribose-5P (module M00007, partly present):
(1) D-Fructose 6-phosphate + D-Glyceraldehyde 3-phosphate <=> D-Erythrose 4-phosphate + D-Xylulose 5-phosphate (R01067, EC 2.2.1.1). Catalysed by transketolase: tkt (MAGa1930).
(2) D-Erythrose 4-phosphate + D-Fructose 6-phosphate <=> Sedoheptulose 7-phosphate + D-Glyceraldehyde 3-phosphate. Reaction R08575. No gene is listed for this step.
(3) Sedoheptulose 7-phosphate + D-Glyceraldehyde 3-phosphate <=> D-Ribose 5-phosphate + D-Xylulose 5-phosphate (R01641, EC 2.2.1.1). Catalysed by transketolase: tkt.
(4) D-Xylulose 5-phosphate <=> D-Ribulose 5-phosphate. D-Ribulose 5-phosphate <=> D-Xylulose 5-phosphate (R01529, EC 5.1.3.1). Catalysed by ribulose-phosphate 3-epimerase: rpe (MAGa2140).
(5) D-Ribulose 5-phosphate <=> D-Ribose 5-phosphate. D-Ribose 5-phosphate <=> D-Ribulose 5-phosphate (R01056, EC 5.3.1.6). Catalysed by ribose 5-phosphate isomerase B: MAGa1180.

Further reactions:
- L-Methionine => S-Adenosyl-L-methionine. Orthophosphate + Diphosphate + S-Adenosyl-L-methionine <=> ATP + L-Methionine + H2O (R00177, EC 2.5.1.6). Catalysed by S-adenosylmethionine synthetase: metK (MAGa6430).
- D-Fructose 1,6-bisphosphate <=> D-Glyceraldehyde 3-phosphate. D-Fructose 1,6-bisphosphate <=> Glycerone phosphate + D-Glyceraldehyde 3-phosphate (R01068, EC 4.1.2.13). Catalysed by fructose-bisphosphate aldolase, class II: fba (MAGa0840).
- D-Ribose 5-phosphate => 5-Phospho-alpha-D-ribose 1-diphosphate. ATP + D-Ribose 5-phosphate <=> AMP + 5-Phospho-alpha-D-ribose 1-diphosphate (R01049, EC 2.7.6.1). Catalysed by ribose-phosphate pyrophosphokinase: prs (MAGa1880).
- L-Aspartate => L-Asparagine. ATP + L-Aspartate + Ammonia <=> AMP + Diphosphate + L-Asparagine (R00483, EC 6.3.1.1). Catalysed by aspartate--ammonia ligase: asnA (MAGa0670).
- Glycine <=> L-Serine. 5,10-Methylenetetrahydrofolate + Glycine + H2O <=> Tetrahydrofolate + L-Serine (R00945, EC 2.1.2.1). Catalysed by glycine hydroxymethyltransferase: glyA (MAGa0750).

Modules complete in this genome:
- Glycolysis, core module involving three-carbon compounds (M00002)
- PRPP biosynthesis, ribose-5P => PRPP (M00005)
